Tryptophan metabolism in Enterococcus faecium TX0133B
Subsystem of AGORA2 Enterococcus faecium TX0133B, a genome-scale metabolic model of Enterococcus faecium TX0133B, version 2.01. It holds 3 reactions and 2 genes.

- 2 Acetyl-CoA ⇌ Acetoacetyl-CoA + CoA in the cytosol. Acetyl Coenzyme A C-Acetyltransferase (EC 2.3.1.9), no gene assigned.
- 5-(beta-Formylethyl)-4,6-dihydroxypicolinate + H2O + NADP+ ⇌ 5-(beta-Carboxyethyl)-4,6-dihydroxypicolinate + 2 H+ + NADPH in the cytosol. 5-(2-Formylethyl)-4,6-dihydroxypicolinate: NADP+ Oxidoreductase, encoded by HMPREF9526_RS03380 or E6A31_RS02070 [WP_002286873.1].
- 5-(beta-Formylethyl)-4,6-dihydroxypicolinate + H2O + NAD+ ⇌ 5-(beta-Carboxyethyl)-4,6-dihydroxypicolinate + 2 H+ + NADH in the cytosol. 5-(2-Formylethyl)-4,6-dihydroxypicolinate: NAD+ Oxidoreductase, encoded by E6A31_RS02070 [WP_002286873.1] or HMPREF9526_RS03380.

Genes: HMPREF9526_RS03380, E6A31_RS02070